One subsystem of Lactobacillus ruminis ATCC 27782 (Tjmoutinho/Lactobacillus), a genome-scale metabolic model of Ligilactobacillus ruminis ATCC 27782: 3 reactions and 5 genes.
The model file names no subsystems; reactions are grouped by the subsystem or pathway that their identifiers have in BiGG, VMH, KEGG or MetaCyc, so a group may be only a fragment of its pathway.

reaction | equation | compartment | EC | gene rule | PMID
2-phenylacetamide amidohydrolase | H2O + H+ + 2-Phenylacetamide ⇌ NH3 + PACT | cytosol | 3.5.1.4 | 1069534_._5_._peg_._1801 | -
acetaldehyde:NAD+ oxidoreductase (CoA-acetylating) | NAD + CoA + Acetaldehyde ⇌ NADH + Acetyl-CoA + H+ | cytosol | 1.2.1.10 | 1069534_._5_._peg_._1787 or 1069534_._5_._peg_._1889 | -
L-Phenylalanine:2-oxoglutarate aminotransferase | 2-Oxoglutarate + L-Phenylalanine ⇌ L-Glutamate + Phenylpyruvate | cytosol | 2.6.1.1, 2.6.1.5, 2.6.1.57 | 1069534_._5_._peg_._1012 or 1069534_._5_._peg_._739 | -

Subsystem: Phenylalanine metabolism